Rubisco shunt in an organism or community that the file does not name
Subsystem of output_pathwaytools_ec042 (PaulineGHG/aucomana), a genome-scale metabolic model of an organism or community that the file does not name. It holds 9 reactions and 12 genes.

reaction | equation | compartment | EC | gene rule | PMID
2PGADEHYDRAT-RXN: enolase | 2-phospho-D-glycerate <-> H2O + phosphoenolpyruvate | cytosol | - | EC042_2978 | -
PEPDEPHOS-RXN: pyruvate kinase I | phosphoenolpyruvate + ADP + H+ -> pyruvate + ATP | cytosol | - | (EC042_2021) or (EC042_1843) | -
3PGAREARR-RXN: phosphoglycerate mutase 2 | 2-phospho-D-glycerate <-> 3-phospho-D-glycerate | cytosol | - | (EC042_3922) or (EC042_4892) | -
1TRANSKETO-RXN: transketolase 2 | D-sedoheptulose 7-phosphate + D-glyceraldehyde 3-phosphate <-> D-ribose 5-phosphate + D-xylulose 5-phosphate | cytosol | - | (EC042_2664) or (EC042_3144) | -
RIB5PISOM-RXN: ribose 5-phosphate isomerase A | D-ribose 5-phosphate <-> D-ribulose 5-phosphate | cytosol | - | EC042_3124 | -
PHOSPHORIBULOKINASE-RXN: probable phosphoribulokinase | D-ribulose 5-phosphate + ATP <-> H+ + D-ribulose-1,5-bisphosphate + ADP | cytosol | - | EC042_3617 | -
RIBULP3EPIM-RXN: ribulose-phosphate 3-epimerase | D-ribulose 5-phosphate <-> D-xylulose 5-phosphate | cytosol | - | EC042_3647 | -
2TRANSKETO-RXN: transketolase 2 | D-erythrose 4-phosphate + D-xylulose 5-phosphate <-> β-D-fructofuranose 6-phosphate + D-glyceraldehyde 3-phosphate | cytosol | - | (EC042_2664) or (EC042_3144) | -
TRANSALDOL-RXN: transaldolase A | D-sedoheptulose 7-phosphate + D-glyceraldehyde 3-phosphate <-> β-D-fructofuranose 6-phosphate + D-erythrose 4-phosphate | cytosol | - | (EC042_2663) or (EC042_0009) | -